One subsystem of AGORA 1.03 Corynebacterium ureicelerivorans, a genome-scale metabolic model of Corynebacterium ureicelerivorans: 23 reactions and 25 genes.

- 1-Pyrroline-4-hydroxy-2-carboxylate + H2O + H+ <=> 2,5-Dioxopentanoate + Ammonium in the cytosol. 1-Pyrroline-4-hydroxy-2-carboxylate aminohydrolase (decyclizing), encoded by g.244935.CDS.1084.
- N(2)-acetyl-L-ornithine + Carbamoyl phosphate => N-Acetyl-L-citrulline + phosphate in the cytosol. N-acetylornithine carbamoyltransferase, encoded by g.244935.CDS.1544.
- N(2)-acetyl-L-ornithine + 2-Oxoglutarate <=> 2-acetamido-5-oxopentanoate + L-glutamate(1-) in the cytosol. acetylornithine transaminase (EC 2.6.1.11), encoded by g.244935.CDS.1280.
- ATP + L-glutamate(1-) => ADP + L-Glutamate 5-phosphate in the cytosol. glutamate 5-kinase (EC 2.7.2.11), encoded by g.244935.CDS.1934.
- L-Glutamate 5-phosphate + H+ + NADPH <=> L-Glutamate 5-semialdehyde + NADP+ + phosphate in the cytosol. Glutamate-5-semialdehyde dehydrogenase, reversible, encoded by g.244935.CDS.1624.
- N(2)-acetyl-L-ornithine + L-glutamate(1-) <=> N-acetyl-L-glutamate(2-) + Ornithine in the cytosol. ornithine transacetylase (EC 2.3.1.35), encoded by g.244935.CDS.1198.
- N-acetyl-L-glutamate(2-) + ATP => N-acetyl-L-gamma-glutamyl phosphate(3-) + ADP in the cytosol. acetylglutamate kinase (EC 2.7.2.8), encoded by g.244935.CDS.1476 or g.244935.CDS.1476.
- Ornithine + Succinate => H2O + N2-Succinyl-L-ornithine in the cytosol. putative succinylornthine synthesis (hypothetical reaction), no gene assigned.
- Carbamoyl phosphate + N2-Succinyl-L-ornithine => phosphate + N-succinyl-L-citrulline in the cytosol. N-succinyl-L-ornithine transcarbamylase, no gene assigned.
- H2O + N-succinyl-L-citrulline => L-citrulline + H+ + Succinate in the cytosol. N-succinyl-L-citrulline desuccinylase (spontaneous), no gene assigned.
- Ornithine => Ammonium + L-proline in the cytosol. ornithine cyclodeaminase (EC 4.3.1.12), encoded by g.244935.CDS.1133 or g.244935.CDS.1354 or g.244935.CDS.1401.
- NADP+ + L-proline <=> 1-Pyrroline-5-carboxylate + 2 H+ + NADPH in the cytosol. L-ProlineNADP+ 5-oxidoreductase, encoded by g.244935.CDS.73.
- NAD+ + L-proline => 1-Pyrroline-5-carboxylate + 2 H+ + NADH in the cytosol. L-ProlineNAD+ 5-Oxidoreductase (EC 1.5.1.2, 1.5.99.8), encoded by g.244935.CDS.73.
- Allophanate + H2O + 3 H+ => 2 CO2 + 2 Ammonium in the cytosol. allophanate hydrolase (EC 3.5.1.54), encoded by g.244935.CDS.320 and g.244935.CDS.320.
- 4-Guanidinobutanamide + H2O => 4-Guanidinobutanoate + Ammonium in the cytosol. amidase (EC 3.5.1.4), encoded by g.244935.CDS.1800.
- H2O + 2-Phenylacetamide => Ammonium + phenylacetate in the cytosol. amidase (EC 3.5.1.11, 3.5.1.4), encoded by g.244935.CDS.1800.
- Acetamide + H2O => acetate + Ammonium in the cytosol. amidase (EC 3.5.1.4), encoded by g.244935.CDS.1800.
- Acrylamide + H2O => acrylate + Ammonium in the cytosol. amidase (EC 3.5.1.4), encoded by g.244935.CDS.1800.
- 2-Oxoglutarate + erythro-4-hydroxy-L-glutamate(1-) => 4-hydroxy-2-oxoglutarate(2-) + L-glutamate(1-) in the cytosol. L-Erythro-4-Hydroxyglutamate:2-Oxoglutarate Aminotransferase (EC 2.6.1.23), encoded by g.244935.CDS.1038 or g.244935.CDS.1293 or g.244935.CDS.1090.
- gamma-glutamyl-gamma-butyraldehyde + H2O + NADP+ <=> gamma-glutamyl-gamma aminobutyric acid + 2 H+ + NADPH in the cytosol. gamma-glutamyl-gamma aminobutyric acid dehydrogenase (EC 1.2.1.-), encoded by g.244935.CDS.584.
- gamma-glutamyl-gamma-butyraldehyde + H2O + NAD+ <=> gamma-glutamyl-gamma aminobutyric acid + 2 H+ + NADH in the cytosol. Gamma-glutamyl-gamma aminobutyric acid dehydrogenase, NAD, encoded by g.244935.CDS.584.
- 5-Methylthioadenosine + H2O => 5-Methylthio-D-ribose + Adenine in the cytosol. methylthioadenosine nucleosidase (EC 3.2.2.16, 3.2.2.9), encoded by g.244935.CDS.1785 and g.244935.CDS.1785.
- H2O + 2 H+ + Urea => CO2 + 2 Ammonium in the cytosol. urease (EC 3.5.1.5), encoded by (g.244935.CDS.67 and g.244935.CDS.931 and g.244935.CDS.948) or (g.244935.CDS.12 and g.244935.CDS.823 and g.244935.CDS.140 and g.244935.CDS.376).

Subsystem: Arginine and proline metabolism